Thiamine metabolism in Synechocystis sp. PCC 6803
Subsystem of iTM686_biofuels.sbml3 (SystemsBioinformatics/cbmpy), a genome-scale metabolic model of Synechocystis sp. PCC 6803. It holds 6 reactions and 5 genes.

- ATP + Thiamin -> ADP + H+ + Thiamin monophosphate in the cytosol. thiamine kinase (EC 2.7.1.89), no gene assigned.
- ATP + Thiamin monophosphate <-> ADP + Thiamine diphosphate in the cytosol. thiamine-phosphate kinase (EC 2.7.4.16), encoded by slr1787.
- ATP + L-Cysteine + 1-deoxy-D-xylulose 5-phosphate + L-Tyrosine -> H+ + CO2 + H2O + Diphosphate + AMP + L-Alanine + 4-Hydroxy-benzyl alcohol + 4-Methyl-5-(2-phosphoethyl)-thiazole in the cytosol. thiazole phosphate synthesis, encoded by slr0633 or ssr0102.
- H+ + 4-Methyl-5-(2-phosphoethyl)-thiazole + 2-Methyl-4-amino-5-hydroxymethylpyrimidine diphosphate -> Diphosphate + Thiamin monophosphate in the cytosol. thiamine-phosphate diphosphorylase (EC 2.5.1.3), encoded by sll0635.
- Oxidized ferredoxin + L-Cysteine + L-Tyrosine + 1-deoxy-D-xylulose -> H+ + CO2 + H2O + Pyruvate + Ammonium + Reduced ferredoxin + 4-Hydroxy-benzyl alcohol + 4-Methyl-5-(2-hydroxyethyl)-thiazole in the cytosol. thiazole synthesis from xylulose, encoded by slr0633 or ssr0102.
- 2 H+ + 5-amino-1-(5-phospho-D-ribosyl)imidazole -> Phosphate + 4-Amino-5-hydroxymethyl-2-methylpyrimidine + Glycolaldehyde in the cytosol. 4-amino-5-hydroxymethyl-2-methylpyrimidine synthetase, encoded by slr0118.

Genes: slr0633, ssr0102, slr1787, slr0118, sll0635